Reactions with no subsystem in Saccharomyces cerevisiae S288C (part 106 of 121)
Subsystem of pcSecYeast_NG (edkerk/pcSecYeastSpecies), a genome-scale metabolic model of Saccharomyces cerevisiae S288C. It holds 21536 reactions and 874 genes.

19695. YEL002C M9 ERAD2B
   YEL002C_M9_misf => YEL002C_M9_misf_G1  (endoplasmic reticulum)

19696. YEL002C_M9_ER demanosylation_s_ERAD3A_sec_Mns1p_complex
   2 H2O + YEL002C_M9_misf_G1 => 2 D-mannose + YEL002C_M9_misf_G2  (endoplasmic reticulum)

19697. YEL002C_M9_ERNG_FL_NG_Htm1p_Pdi1P complex ER demanosylation
   2 H2O + YEL002C_M9_misf_G2 => 2 D-mannose + YEL002C_M9_misf_G3  (endoplasmic reticulum)

19698. YEL002C M9 GPImisfoldII
   YEL002C_M9_misf_G3 => YEL002C_M9_misf_G4  (endoplasmic reticulum)

19699. YEL002C M9 sec Cue1p Ubc6p Ubc7p Hrd1p Hrd3p Der1p complex
   YEL002C_M9_misf_G4 => YEL002C_M9_misf_G5  (endoplasmic reticulum)

19700. YEL002C M9 ERADM2 sec Cue1p Ubc6p Ubc7p Doa10p complex
   YEL002C_M9_misf_G4 => YEL002C_M9_misf_G5  (endoplasmic reticulum)

19701. YEL002C M9 cycle accumulation
   YEL002C_M9_misf => YEL002C_M9_misf2  (endoplasmic reticulum)

19702. YEL002C M9 cycle accumulation sec acc kar2p complex
   110 H2O + 110 ATP + YEL002C_M9_misf2 => 110 H+ + 110 phosphate + 110 ADP + YEL002C_M9_misfolding_acc  (endoplasmic reticulum)

19703. YEL022W folding into c
   YEL022W_peptide => YEL022W_folding  (cytoplasm)

19704. YEL022W Misfolding
   YEL022W_folding => YEL022W_misfolding  (cytoplasm)

19705. YEL022W Misfolding
   YEL022W_misfolding => YEL022W_subunit  (cytoplasm)

19706. r_YEL022W_subunit_degradation
   1896 H2O + 1896 ATP + YEL022W_subunit => 1896 H+ + 1896 phosphate + 116 L-glutamate + 23 L-methionine + 60 L-alanine + 51 L-glutamine + 1896 ADP + 95 L-aspartate + 53 L-glycine + 46 L-arginine + 99 L-asparagine + 138 L-serine + 17 L-cysteine + 24 L-histidine + 139 L-isoleucine + 43 L-proline + 91 L-threonine + 8 L-tryptophan + 34 L-tyrosine + 176 L-leucine + 110 L-lysine + 78 L-phenylalanine + 59 L-valine  (cytoplasm)

19707. YEL037C folding into c
   YEL037C_peptide => YEL037C_folding  (cytoplasm)

19708. YEL037C Misfolding
   YEL037C_folding => YEL037C_misfolding  (cytoplasm)

19709. YEL037C Misfolding
   YEL037C_misfolding => YEL037C_subunit  (cytoplasm)

19710. r_YEL037C_subunit_degradation
   517 H2O + 517 ATP + YEL037C_subunit => 517 H+ + 517 phosphate + 46 L-glutamate + 11 L-methionine + 48 L-alanine + 25 L-glutamine + 517 ADP + 22 L-aspartate + 30 L-glycine + 14 L-arginine + 14 L-asparagine + 29 L-serine + 4 L-cysteine + 2 L-histidine + 15 L-isoleucine + 24 L-proline + 30 L-threonine + 6 L-tyrosine + 29 L-leucine + 15 L-lysine + 11 L-phenylalanine + 24 L-valine  (cytoplasm)

19711. YER001W signal peptide recognition
   YER001W_peptide => YER001W_translocate_1  (cytoplasm)

19712. YER001W signal peptide recognition
   YER001W_translocate_1 => YER001W_translocate_2  (cytoplasm)

19713. Biding of YER001W-SRPC-SRC to the translocator SEC61C SRCPC and SRC dissociation
   2 H2O + 2 GTP + YER001W_translocate_2 => H+ + 2 phosphate + 2 GDP + YER001W_translocate_3  (cytoplasm)

19714. Biding of YER001W-SRPC-SRC to the translocator SEC61C alternative SRCPC and SRC dissociation
   2 H2O + 2 GTP + YER001W_translocate_2 => H+ + 2 phosphate + 2 GDP + YER001W_translocate_3  (cytoplasm)

19715. YER001W_ERNG_NG_OSTC_complex ER N-glycosylation
   4 Glucose(3)Mannose(9)GlucoseNAc(2)-PP-dolichol + YER001W => 4 dolichyl phosphate + YER001W_G3M9  (endoplasmic reticulum)

19716. YER001W_ERNG_FLI_NG_Cwh41p_complex ER Glycan trimming I
   4 H2O + YER001W_G3M9 => 4 D-glucose + YER001W_G2M9  (endoplasmic reticulum)

19717. YER001W_ERNG_FLII_NG_Rot2p_complex ER Glycan trimming II
   4 H2O + YER001W_G2M9 => 4 D-glucose + YER001W_G1M9  (endoplasmic reticulum)

19718. YER001W_ERNG_FLIII_NG_Rot2p_complex ER Glycan trimming III
   4 H2O + YER001W_G1M9 => 4 D-glucose + YER001W_M9  (endoplasmic reticulum)

19719. YER001W_ERNG_FLIV_NG_Mns1p_complex ER demanosylation I
   4 H2O + YER001W_M9 => 4 D-mannose + YER001W_M8  (endoplasmic reticulum)

19720. YER001W_M8_COPII_TransM_ERGL1B_sec_Sec12p_Sar1p_Sec23p_Sec24p_Bet1p_Bos1p_complex Pre budding complex forming for soluble proteins
   H2O + GTP + YER001W_M8 => H+ + phosphate + GDP + YER001W_M8_COP_coated  (endoplasmic reticulum)

19721. YER001W M9 ERAD misfold sec Kar2p complex
   19 H2O + 19 ATP + YER001W_M9 => 19 H+ + 19 phosphate + 19 ADP + YER001W_M9_misf  (endoplasmic reticulum)

19722. YER001W M9 ERAD2B
   YER001W_M9_misf => YER001W_M9_misf_G1  (endoplasmic reticulum)

19723. YER001W_M9_ER demanosylation_s_ERAD3A_sec_Mns1p_complex
   4 H2O + YER001W_M9_misf_G1 => 4 D-mannose + YER001W_M9_misf_G2  (endoplasmic reticulum)

19724. YER001W_M9_ERNG_FL_NG_Htm1p_Pdi1P complex ER demanosylation
   4 H2O + YER001W_M9_misf_G2 => 4 D-mannose + YER001W_M9_misf_G3  (endoplasmic reticulum)

19725. YER001W M9 GPImisfoldII
   YER001W_M9_misf_G3 => YER001W_M9_misf_G4  (endoplasmic reticulum)

19726. YER001W_M9_Survaliancecplx formation of misfoled protein_Yos9p_Hrd3p_Hrd1p_Usa1p_Der1p
   YER001W_M9_misf_G4 => YER001W_M9_misf_G5  (endoplasmic reticulum)

19727. YER001W M9 cycle accumulation
   YER001W_M9_misf => YER001W_M9_misf2  (endoplasmic reticulum)

19728. YER001W M9 cycle accumulation sec acc kar2p complex
   190 H2O + 190 ATP + YER001W_M9_misf2 => 190 H+ + 190 phosphate + 190 ADP + YER001W_M9_misfolding_acc  (endoplasmic reticulum)

19729. YER008C folding into c
   YER008C_peptide => YER008C_folding  (cytoplasm)

19730. YER008C Misfolding
   YER008C_folding => YER008C_misfolding  (cytoplasm)

19731. YER008C Misfolding
   YER008C_misfolding => YER008C_subunit  (cytoplasm)

19732. r_YER008C_subunit_degradation
   1736 H2O + 1736 ATP + YER008C_subunit => 1736 H+ + 1736 phosphate + 150 L-glutamate + 29 L-methionine + 57 L-alanine + 69 L-glutamine + 1736 ADP + 60 L-aspartate + 36 L-glycine + 73 L-arginine + 102 L-asparagine + 124 L-serine + 9 L-cysteine + 28 L-histidine + 86 L-isoleucine + 46 L-proline + 75 L-threonine + 13 L-tryptophan + 37 L-tyrosine + 132 L-leucine + 94 L-lysine + 49 L-phenylalanine + 68 L-valine  (cytoplasm)

19733. YER019C_A_Post_translation_PSTA_sec_RAC_complex
   YER019C_A_peptide => YER019C_A_translocate_1  (cytoplasm)

19734. YER019C_A_Post_translation_PSTA_sec_Ssa1_Ydj1_Snl1_complex
   H2O + ATP + YER019C_A_translocate_1 => H+ + phosphate + ADP + YER019C_A_translocate_2  (cytoplasm)

19735. YER019C_A_Post_translation_PSTA_sec_SEC61SEC63C_complex
   YER019C_A_translocate_2 => YER019C_A_translocate_3  (cytoplasm)

19736. YER083C_Post_translation_PSTA_sec_RAC_complex
   YER083C_peptide => YER083C_translocate_1  (cytoplasm)

19737. YER083C_Post_translation_PSTA_sec_Ssa1_Ydj1_Snl1_complex
   H2O + ATP + YER083C_translocate_1 => H+ + phosphate + ADP + YER083C_translocate_2  (cytoplasm)

19738. YER083C_Post_translation_PSTA_sec_SEC61SEC63C_complex
   YER083C_translocate_2 => YER083C_translocate_3  (cytoplasm)

19739. YER083C_ERNG_NG_OSTC_complex ER N-glycosylation
   2 Glucose(3)Mannose(9)GlucoseNAc(2)-PP-dolichol + YER083C => 2 dolichyl phosphate + YER083C_G3M9  (endoplasmic reticulum)

19740. YER083C_ERNG_FLI_NG_Cwh41p_complex ER Glycan trimming I
   2 H2O + YER083C_G3M9 => 2 D-glucose + YER083C_G2M9  (endoplasmic reticulum)

19741. YER083C_ERNG_FLII_NG_Rot2p_complex ER Glycan trimming II
   2 H2O + YER083C_G2M9 => 2 D-glucose + YER083C_G1M9  (endoplasmic reticulum)

19742. YER083C_ERNG_FLIII_NG_Rot2p_complex ER Glycan trimming III
   2 H2O + YER083C_G1M9 => 2 D-glucose + YER083C_M9  (endoplasmic reticulum)

19743. YER083C_ERNG_FLIV_NG_Mns1p_complex ER demanosylation I
   2 H2O + YER083C_M9 => 2 D-mannose + YER083C_M8  (endoplasmic reticulum)

19744. YER083C_M8_COPII_TransM_ERGL1B_sec_Sec12p_Sar1p_Sec23p_Sec24p_Bet1p_Bos1p_complex Pre budding complex forming for soluble proteins
   H2O + GTP + YER083C_M8 => H+ + phosphate + GDP + YER083C_M8_COP_coated  (endoplasmic reticulum)

19745. YER083C M9 ERAD misfold sec Kar2p complex
   7 H2O + 7 ATP + YER083C_M9 => 7 H+ + 7 phosphate + 7 ADP + YER083C_M9_misf  (endoplasmic reticulum)

19746. YER083C M9 ERAD2B
   YER083C_M9_misf => YER083C_M9_misf_G1  (endoplasmic reticulum)

19747. YER083C_M9_ER demanosylation_s_ERAD3A_sec_Mns1p_complex
   2 H2O + YER083C_M9_misf_G1 => 2 D-mannose + YER083C_M9_misf_G2  (endoplasmic reticulum)

19748. YER083C_M9_ERNG_FL_NG_Htm1p_Pdi1P complex ER demanosylation
   2 H2O + YER083C_M9_misf_G2 => 2 D-mannose + YER083C_M9_misf_G3  (endoplasmic reticulum)

19749. YER083C M9 GPImisfoldII
   YER083C_M9_misf_G3 => YER083C_M9_misf_G4  (endoplasmic reticulum)

19750. YER083C M9 sec Cue1p Ubc6p Ubc7p Hrd1p Hrd3p Der1p complex
   YER083C_M9_misf_G4 => YER083C_M9_misf_G5  (endoplasmic reticulum)

19751. YER083C M9 ERADM2 sec Cue1p Ubc6p Ubc7p Doa10p complex
   YER083C_M9_misf_G4 => YER083C_M9_misf_G5  (endoplasmic reticulum)

19752. YER083C M9 cycle accumulation
   YER083C_M9_misf => YER083C_M9_misf2  (endoplasmic reticulum)

19753. YER083C M9 cycle accumulation sec acc kar2p complex
   70 H2O + 70 ATP + YER083C_M9_misf2 => 70 H+ + 70 phosphate + 70 ADP + YER083C_M9_misfolding_acc  (endoplasmic reticulum)

19754. YER087C_B_Post_translation_PSTA_sec_RAC_complex
   YER087C_B_peptide => YER087C_B_translocate_1  (cytoplasm)

19755. YER087C_B_Post_translation_PSTA_sec_Ssa1_Ydj1_Snl1_complex
   H2O + ATP + YER087C_B_translocate_1 => H+ + phosphate + ADP + YER087C_B_translocate_2  (cytoplasm)

19756. YER087C_B_Post_translation_PSTA_sec_SEC61SEC63C_complex
   YER087C_B_translocate_2 => YER087C_B_translocate_3  (cytoplasm)

19757. YER100W_Post_translation_PSTA_sec_RAC_complex
   YER100W_peptide => YER100W_translocate_1  (cytoplasm)

19758. YER100W_Post_translation_PSTA_sec_Ssa1_Ydj1_Snl1_complex
   H2O + ATP + YER100W_translocate_1 => H+ + phosphate + ADP + YER100W_translocate_2  (cytoplasm)

19759. YER100W_Post_translation_PSTA_sec_SEC61SEC63C_complex
   YER100W_translocate_2 => YER100W_translocate_3  (cytoplasm)

19760. YFL005W folding into c
   YFL005W_peptide => YFL005W_folding  (cytoplasm)

19761. YFL005W Misfolding
   YFL005W_folding => YFL005W_misfolding  (cytoplasm)

19762. YFL005W Misfolding
   YFL005W_misfolding => YFL005W_subunit  (cytoplasm)

19763. r_YFL005W_subunit_degradation
   279 H2O + 279 ATP + YFL005W_subunit => 279 H+ + 279 phosphate + 12 L-glutamate + 5 L-methionine + 11 L-alanine + 6 L-glutamine + 279 ADP + 14 L-aspartate + 20 L-glycine + 7 L-arginine + 16 L-asparagine + 19 L-serine + 3 L-cysteine + L-histidine + 19 L-isoleucine + 2 L-proline + 15 L-threonine + 2 L-tryptophan + 4 L-tyrosine + 16 L-leucine + 19 L-lysine + 10 L-phenylalanine + 15 L-valine  (cytoplasm)

19764. YFL025C_Post_translation_PSTB_sec_Sgt2_Get4_Get5_complex
   YFL025C_peptide => YFL025C_translocate_1  (cytoplasm)

19765. YFL025C_Post_translation_PSTB_sec_Get3_complex
   H2O + ATP + YFL025C_translocate_1 => H+ + phosphate + ADP + YFL025C_translocate_2  (cytoplasm)

19766. YFL038C_Post_translation_PSTA_sec_RAC_complex
   YFL038C_peptide => YFL038C_translocate_1  (cytoplasm)

19767. YFL038C_Post_translation_PSTA_sec_Ssa1_Ydj1_Snl1_complex
   H2O + ATP + YFL038C_translocate_1 => H+ + phosphate + ADP + YFL038C_translocate_2  (cytoplasm)

19768. YFL038C_Post_translation_PSTA_sec_SEC61SEC63C_complex
   YFL038C_translocate_2 => YFL038C_translocate_3  (cytoplasm)

19769. YFR051C_Post_translation_PSTA_sec_RAC_complex
   YFR051C_peptide => YFR051C_translocate_1  (cytoplasm)

19770. YFR051C_Post_translation_PSTA_sec_Ssa1_Ydj1_Snl1_complex
   H2O + ATP + YFR051C_translocate_1 => H+ + phosphate + ADP + YFR051C_translocate_2  (cytoplasm)

19771. YFR051C_Post_translation_PSTA_sec_SEC61SEC63C_complex
   YFR051C_translocate_2 => YFR051C_translocate_3  (cytoplasm)

19772. YGL020C signal peptide recognition
   YGL020C_peptide => YGL020C_translocate_1  (cytoplasm)

19773. YGL020C signal peptide recognition
   YGL020C_translocate_1 => YGL020C_translocate_2  (cytoplasm)

19774. Biding of YGL020C-SRPC-SRC to the translocator SEC61C SRCPC and SRC dissociation
   2 H2O + 2 GTP + YGL020C_translocate_2 => H+ + 2 phosphate + 2 GDP + YGL020C_translocate_3  (cytoplasm)

19775. Biding of YGL020C-SRPC-SRC to the translocator SEC61C alternative SRCPC and SRC dissociation
   2 H2O + 2 GTP + YGL020C_translocate_2 => H+ + 2 phosphate + 2 GDP + YGL020C_translocate_3  (cytoplasm)

19776. YGL095C folding into c
   YGL095C_peptide => YGL095C_folding  (cytoplasm)

19777. YGL095C Misfolding
   YGL095C_folding => YGL095C_misfolding  (cytoplasm)

19778. YGL095C Misfolding
   YGL095C_misfolding => YGL095C_subunit  (cytoplasm)

19779. r_YGL095C_subunit_degradation
   750 H2O + 750 ATP + YGL095C_subunit => 750 H+ + 750 phosphate + 45 L-glutamate + 12 L-methionine + 19 L-alanine + 30 L-glutamine + 750 ADP + 39 L-aspartate + 17 L-glycine + 31 L-arginine + 37 L-asparagine + 47 L-serine + 5 L-cysteine + 11 L-histidine + 44 L-isoleucine + 16 L-proline + 31 L-threonine + 3 L-tryptophan + 19 L-tyrosine + 63 L-leucine + 45 L-lysine + 28 L-phenylalanine + 36 L-valine  (cytoplasm)

19780. YGL137W_Post_translation_PSTA_sec_RAC_complex
   YGL137W_peptide => YGL137W_translocate_1  (cytoplasm)

19781. YGL137W_Post_translation_PSTA_sec_Ssa1_Ydj1_Snl1_complex
   H2O + ATP + YGL137W_translocate_1 => H+ + phosphate + ADP + YGL137W_translocate_2  (cytoplasm)

19782. YGL137W_Post_translation_PSTA_sec_SEC61SEC63C_complex
   YGL137W_translocate_2 => YGL137W_translocate_3  (cytoplasm)

19783. YGL200C signal peptide recognition
   YGL200C_peptide => YGL200C_translocate_1  (cytoplasm)

19784. YGL200C signal peptide recognition
   YGL200C_translocate_1 => YGL200C_translocate_2  (cytoplasm)

19785. Biding of YGL200C-SRPC-SRC to the translocator SEC61C SRCPC and SRC dissociation
   2 H2O + 2 GTP + YGL200C_translocate_2 => H+ + 2 phosphate + 2 GDP + YGL200C_translocate_3  (cytoplasm)

19786. Biding of YGL200C-SRPC-SRC to the translocator SEC61C alternative SRCPC and SRC dissociation
   2 H2O + 2 GTP + YGL200C_translocate_2 => H+ + 2 phosphate + 2 GDP + YGL200C_translocate_3  (cytoplasm)

19787. YGL206C folding into c
   YGL206C_peptide => YGL206C_folding  (cytoplasm)

19788. YGL206C Misfolding
   YGL206C_folding => YGL206C_misfolding  (cytoplasm)

19789. YGL206C Misfolding
   YGL206C_misfolding => YGL206C_subunit  (cytoplasm)

19790. r_YGL206C_subunit_degradation
   2148 H2O + 2148 ATP + YGL206C_subunit => 2148 H+ + 2148 phosphate + 127 L-glutamate + 22 L-methionine + 127 L-alanine + 74 L-glutamine + 2148 ADP + 100 L-aspartate + 67 L-glycine + 52 L-arginine + 101 L-asparagine + 101 L-serine + 14 L-cysteine + 30 L-histidine + 128 L-isoleucine + 58 L-proline + 76 L-threonine + 14 L-tryptophan + 70 L-tyrosine + 205 L-leucine + 118 L-lysine + 67 L-phenylalanine + 103 L-valine  (cytoplasm)

19791. YGL226C_A signal peptide recognition
   YGL226C_A_peptide => YGL226C_A_translocate_1  (cytoplasm)

19792. YGL226C_A signal peptide recognition
   YGL226C_A_translocate_1 => YGL226C_A_translocate_2  (cytoplasm)

19793. Biding of YGL226C_A-SRPC-SRC to the translocator SEC61C SRCPC and SRC dissociation
   2 H2O + 2 GTP + YGL226C_A_translocate_2 => H+ + 2 phosphate + 2 GDP + YGL226C_A_translocate_3  (cytoplasm)

19794. Biding of YGL226C_A-SRPC-SRC to the translocator SEC61C alternative SRCPC and SRC dissociation
   2 H2O + 2 GTP + YGL226C_A_translocate_2 => H+ + 2 phosphate + 2 GDP + YGL226C_A_translocate_3  (cytoplasm)

19795. YGL233W folding into c
   YGL233W_peptide => YGL233W_folding  (cytoplasm)

19796. YGL233W Misfolding
   YGL233W_folding => YGL233W_misfolding  (cytoplasm)

19797. YGL233W Misfolding
   YGL233W_misfolding => YGL233W_subunit  (cytoplasm)

19798. r_YGL233W_subunit_degradation
   1183 H2O + 1183 ATP + YGL233W_subunit => 1183 H+ + 1183 phosphate + 72 L-glutamate + 25 L-methionine + 35 L-alanine + 40 L-glutamine + 1183 ADP + 62 L-aspartate + 23 L-glycine + 30 L-arginine + 62 L-asparagine + 78 L-serine + 7 L-cysteine + 10 L-histidine + 77 L-isoleucine + 33 L-proline + 52 L-threonine + 7 L-tryptophan + 26 L-tyrosine + 117 L-leucine + 63 L-lysine + 57 L-phenylalanine + 35 L-valine  (cytoplasm)

19799. YGR048W_Post_translation_PSTA_sec_RAC_complex
   YGR048W_peptide => YGR048W_translocate_1  (cytoplasm)

19800. YGR048W_Post_translation_PSTA_sec_Ssa1_Ydj1_Snl1_complex
   H2O + ATP + YGR048W_translocate_1 => H+ + phosphate + ADP + YGR048W_translocate_2  (cytoplasm)

19801. YGR048W_Post_translation_PSTA_sec_SEC61SEC63C_complex
   YGR048W_translocate_2 => YGR048W_translocate_3  (cytoplasm)

19802. YGR167W folding into c
   YGR167W_peptide => YGR167W_folding  (cytoplasm)

19803. YGR167W Misfolding
   YGR167W_folding => YGR167W_misfolding  (cytoplasm)

19804. YGR167W Misfolding
   YGR167W_misfolding => YGR167W_subunit  (cytoplasm)

19805. r_YGR167W_subunit_degradation
   302 H2O + 302 ATP + YGR167W_subunit => 302 H+ + 302 phosphate + 28 L-glutamate + 2 L-methionine + 19 L-alanine + 13 L-glutamine + 302 ADP + 36 L-aspartate + 11 L-glycine + 10 L-arginine + 12 L-asparagine + 14 L-serine + 2 L-histidine + 12 L-isoleucine + 6 L-proline + 9 L-threonine + 2 L-tryptophan + 2 L-tyrosine + 15 L-leucine + 23 L-lysine + 12 L-phenylalanine + 6 L-valine  (cytoplasm)

19806. YGR199W_Post_translation_PSTA_sec_RAC_complex
   YGR199W_peptide => YGR199W_translocate_1  (cytoplasm)

19807. YGR199W_Post_translation_PSTA_sec_Ssa1_Ydj1_Snl1_complex
   H2O + ATP + YGR199W_translocate_1 => H+ + phosphate + ADP + YGR199W_translocate_2  (cytoplasm)

19808. YGR199W_Post_translation_PSTA_sec_SEC61SEC63C_complex
   YGR199W_translocate_2 => YGR199W_translocate_3  (cytoplasm)

19809. YGR199W_ERNG_NG_OSTC_complex ER N-glycosylation
   3 Glucose(3)Mannose(9)GlucoseNAc(2)-PP-dolichol + YGR199W => 3 dolichyl phosphate + YGR199W_G3M9  (endoplasmic reticulum)

19810. YGR199W_ERNG_FLI_NG_Cwh41p_complex ER Glycan trimming I
   3 H2O + YGR199W_G3M9 => 3 D-glucose + YGR199W_G2M9  (endoplasmic reticulum)

19811. YGR199W_ERNG_FLII_NG_Rot2p_complex ER Glycan trimming II
   3 H2O + YGR199W_G2M9 => 3 D-glucose + YGR199W_G1M9  (endoplasmic reticulum)

19812. YGR199W_ERNG_FLIII_NG_Rot2p_complex ER Glycan trimming III
   3 H2O + YGR199W_G1M9 => 3 D-glucose + YGR199W_M9  (endoplasmic reticulum)

19813. YGR199W_ERNG_FLIV_NG_Mns1p_complex ER demanosylation I
   3 H2O + YGR199W_M9 => 3 D-mannose + YGR199W_M8  (endoplasmic reticulum)

19814. YGR199W_M8_COPII_TransM_ERGL1B_sec_Sec12p_Sar1p_Sec23p_Sec24p_Bet1p_Bos1p_complex Pre budding complex forming for soluble proteins
   H2O + GTP + YGR199W_M8 => H+ + phosphate + GDP + YGR199W_M8_COP_coated  (endoplasmic reticulum)

19815. YGR199W M9 ERAD misfold sec Kar2p complex
   19 H2O + 19 ATP + YGR199W_M9 => 19 H+ + 19 phosphate + 19 ADP + YGR199W_M9_misf  (endoplasmic reticulum)

19816. YGR199W M9 ERAD2B
   YGR199W_M9_misf => YGR199W_M9_misf_G1  (endoplasmic reticulum)

19817. YGR199W_M9_ER demanosylation_s_ERAD3A_sec_Mns1p_complex
   3 H2O + YGR199W_M9_misf_G1 => 3 D-mannose + YGR199W_M9_misf_G2  (endoplasmic reticulum)

19818. YGR199W_M9_ERNG_FL_NG_Htm1p_Pdi1P complex ER demanosylation
   3 H2O + YGR199W_M9_misf_G2 => 3 D-mannose + YGR199W_M9_misf_G3  (endoplasmic reticulum)

19819. YGR199W M9 GPImisfoldII
   YGR199W_M9_misf_G3 => YGR199W_M9_misf_G4  (endoplasmic reticulum)

19820. YGR199W M9 sec Cue1p Ubc6p Ubc7p Hrd1p Hrd3p Der1p complex
   YGR199W_M9_misf_G4 => YGR199W_M9_misf_G5  (endoplasmic reticulum)

19821. YGR199W M9 ERADM2 sec Cue1p Ubc6p Ubc7p Doa10p complex
   YGR199W_M9_misf_G4 => YGR199W_M9_misf_G5  (endoplasmic reticulum)

19822. YGR199W M9 cycle accumulation
   YGR199W_M9_misf => YGR199W_M9_misf2  (endoplasmic reticulum)

19823. YGR199W M9 cycle accumulation sec acc kar2p complex
   190 H2O + 190 ATP + YGR199W_M9_misf2 => 190 H+ + 190 phosphate + 190 ADP + YGR199W_M9_misfolding_acc  (endoplasmic reticulum)

19824. YGR261C folding into c
   YGR261C_peptide => YGR261C_folding  (cytoplasm)

19825. YGR261C Misfolding
   YGR261C_folding => YGR261C_misfolding  (cytoplasm)

19826. YGR261C Misfolding
   YGR261C_misfolding => YGR261C_subunit  (cytoplasm)

19827. r_YGR261C_subunit_degradation
   1051 H2O + 1051 ATP + YGR261C_subunit => 1051 H+ + 1051 phosphate + 52 L-glutamate + 18 L-methionine + 48 L-alanine + 28 L-glutamine + 1051 ADP + 54 L-aspartate + 23 L-glycine + 35 L-arginine + 44 L-asparagine + 94 L-serine + 12 L-cysteine + 15 L-histidine + 59 L-isoleucine + 29 L-proline + 40 L-threonine + 6 L-tryptophan + 34 L-tyrosine + 89 L-leucine + 55 L-lysine + 29 L-phenylalanine + 46 L-valine  (cytoplasm)

19828. YGR284C_Post_translation_PSTA_sec_RAC_complex
   YGR284C_peptide => YGR284C_translocate_1  (cytoplasm)

19829. YGR284C_Post_translation_PSTA_sec_Ssa1_Ydj1_Snl1_complex
   H2O + ATP + YGR284C_translocate_1 => H+ + phosphate + ADP + YGR284C_translocate_2  (cytoplasm)

19830. YGR284C_Post_translation_PSTA_sec_SEC61SEC63C_complex
   YGR284C_translocate_2 => YGR284C_translocate_3  (cytoplasm)

19831. YGR285C folding into c
   YGR285C_peptide => YGR285C_folding  (cytoplasm)

19832. YGR285C Misfolding
   YGR285C_folding => YGR285C_misfolding  (cytoplasm)

19833. YGR285C Misfolding
   YGR285C_misfolding => YGR285C_subunit  (cytoplasm)

19834. r_YGR285C_subunit_degradation
   562 H2O + 562 ATP + YGR285C_subunit => 562 H+ + 562 phosphate + 42 L-glutamate + 4 L-methionine + 56 L-alanine + 10 L-glutamine + 562 ADP + 38 L-aspartate + 13 L-glycine + 26 L-arginine + 14 L-asparagine + 30 L-serine + L-cysteine + 7 L-histidine + 14 L-isoleucine + 15 L-proline + 22 L-threonine + 6 L-tryptophan + 9 L-tyrosine + 25 L-leucine + 56 L-lysine + 22 L-phenylalanine + 24 L-valine  (cytoplasm)

19835. YHR064C folding into c
   YHR064C_peptide => YHR064C_folding  (cytoplasm)

19836. YHR064C Misfolding
   YHR064C_folding => YHR064C_misfolding  (cytoplasm)

19837. YHR064C Misfolding
   YHR064C_misfolding => YHR064C_subunit  (cytoplasm)

19838. r_YHR064C_subunit_degradation
   699 H2O + 699 ATP + YHR064C_subunit => 699 H+ + 699 phosphate + 44 L-glutamate + 4 L-methionine + 57 L-alanine + 15 L-glutamine + 699 ADP + 34 L-aspartate + 36 L-glycine + 16 L-arginine + 33 L-asparagine + 36 L-serine + 2 L-cysteine + 9 L-histidine + 37 L-isoleucine + 24 L-proline + 27 L-threonine + L-tryptophan + 12 L-tyrosine + 51 L-leucine + 39 L-lysine + 22 L-phenylalanine + 40 L-valine  (cytoplasm)

19839. YHR108W_Post_translation_PSTA_sec_RAC_complex
   YHR108W_peptide => YHR108W_translocate_1  (cytoplasm)

19840. YHR108W_Post_translation_PSTA_sec_Ssa1_Ydj1_Snl1_complex
   H2O + ATP + YHR108W_translocate_1 => H+ + phosphate + ADP + YHR108W_translocate_2  (cytoplasm)

19841. YHR108W_Post_translation_PSTA_sec_SEC61SEC63C_complex
   YHR108W_translocate_2 => YHR108W_translocate_3  (cytoplasm)

19842. YHR188C signal peptide recognition
   YHR188C_peptide => YHR188C_translocate_1  (cytoplasm)

19843. YHR188C signal peptide recognition
   YHR188C_translocate_1 => YHR188C_translocate_2  (cytoplasm)

19844. Biding of YHR188C-SRPC-SRC to the translocator SEC61C SRCPC and SRC dissociation
   2 H2O + 2 GTP + YHR188C_translocate_2 => H+ + 2 phosphate + 2 GDP + YHR188C_translocate_3  (cytoplasm)

19845. Biding of YHR188C-SRPC-SRC to the translocator SEC61C alternative SRCPC and SRC dissociation
   2 H2O + 2 GTP + YHR188C_translocate_2 => H+ + 2 phosphate + 2 GDP + YHR188C_translocate_3  (cytoplasm)

19846. YHR204W signal peptide recognition
   YHR204W_peptide => YHR204W_translocate_1  (cytoplasm)

19847. YHR204W signal peptide recognition
   YHR204W_translocate_1 => YHR204W_translocate_2  (cytoplasm)

19848. Biding of YHR204W-SRPC-SRC to the translocator SEC61C SRCPC and SRC dissociation
   2 H2O + 2 GTP + YHR204W_translocate_2 => H+ + 2 phosphate + 2 GDP + YHR204W_translocate_3  (cytoplasm)

19849. Biding of YHR204W-SRPC-SRC to the translocator SEC61C alternative SRCPC and SRC dissociation
   2 H2O + 2 GTP + YHR204W_translocate_2 => H+ + 2 phosphate + 2 GDP + YHR204W_translocate_3  (cytoplasm)

19850. YHR204W_ERNG_NG_OSTC_complex ER N-glycosylation
   4 Glucose(3)Mannose(9)GlucoseNAc(2)-PP-dolichol + YHR204W => 4 dolichyl phosphate + YHR204W_G3M9  (endoplasmic reticulum)

19851. YHR204W_ERNG_FLI_NG_Cwh41p_complex ER Glycan trimming I
   4 H2O + YHR204W_G3M9 => 4 D-glucose + YHR204W_G2M9  (endoplasmic reticulum)

19852. YHR204W_ERNG_FLII_NG_Rot2p_complex ER Glycan trimming II
   4 H2O + YHR204W_G2M9 => 4 D-glucose + YHR204W_G1M9  (endoplasmic reticulum)

19853. YHR204W_ERNG_FLIII_NG_Rot2p_complex ER Glycan trimming III
   4 H2O + YHR204W_G1M9 => 4 D-glucose + YHR204W_M9  (endoplasmic reticulum)

19854. YHR204W_ERNG_FLIV_NG_Mns1p_complex ER demanosylation I
   4 H2O + YHR204W_M9 => 4 D-mannose + YHR204W_M8  (endoplasmic reticulum)

19855. YHR204W_M8_s_COPII_normal_ERGL1A_sec_Sec12p_Sar1p_Sec23p_Sec24p_Erv29p_Bet1p_Bos1p_complex Pre budding complex forming for soluble proteins
   H2O + GTP + YHR204W_M8 => H+ + phosphate + GDP + YHR204W_M8_COP_coated  (endoplasmic reticulum)

19856. YHR204W M9 ERAD misfold sec Kar2p complex
   20 H2O + 20 ATP + YHR204W_M9 => 20 H+ + 20 phosphate + 20 ADP + YHR204W_M9_misf  (endoplasmic reticulum)

19857. YHR204W M9 ERAD2B
   YHR204W_M9_misf => YHR204W_M9_misf_G1  (endoplasmic reticulum)

19858. YHR204W_M9_ER demanosylation_s_ERAD3A_sec_Mns1p_complex
   4 H2O + YHR204W_M9_misf_G1 => 4 D-mannose + YHR204W_M9_misf_G2  (endoplasmic reticulum)

19859. YHR204W_M9_ERNG_FL_NG_Htm1p_Pdi1P complex ER demanosylation
   4 H2O + YHR204W_M9_misf_G2 => 4 D-mannose + YHR204W_M9_misf_G3  (endoplasmic reticulum)

19860. YHR204W M9 GPImisfoldII
   YHR204W_M9_misf_G3 => YHR204W_M9_misf_G4  (endoplasmic reticulum)

19861. YHR204W_M9_Survaliancecplx formation of misfoled protein_Yos9p_Hrd3p_Hrd1p_Usa1p_Der1p
   YHR204W_M9_misf_G4 => YHR204W_M9_misf_G5  (endoplasmic reticulum)

19862. YHR204W M9 cycle accumulation
   YHR204W_M9_misf => YHR204W_M9_misf2  (endoplasmic reticulum)

19863. YHR204W M9 cycle accumulation sec acc kar2p complex
   200 H2O + 200 ATP + YHR204W_M9_misf2 => 200 H+ + 200 phosphate + 200 ADP + YHR204W_M9_misfolding_acc  (endoplasmic reticulum)

19864. YIL004C_Post_translation_PSTA_sec_RAC_complex
   YIL004C_peptide => YIL004C_translocate_1  (cytoplasm)

19865. YIL004C_Post_translation_PSTA_sec_Ssa1_Ydj1_Snl1_complex
   H2O + ATP + YIL004C_translocate_1 => H+ + phosphate + ADP + YIL004C_translocate_2  (cytoplasm)

19866. YIL004C_Post_translation_PSTA_sec_SEC61SEC63C_complex
   YIL004C_translocate_2 => YIL004C_translocate_3  (cytoplasm)

19867. YIL016W signal peptide recognition
   YIL016W_peptide => YIL016W_translocate_1  (cytoplasm)

19868. YIL016W signal peptide recognition
   YIL016W_translocate_1 => YIL016W_translocate_2  (cytoplasm)

19869. Biding of YIL016W-SRPC-SRC to the translocator SEC61C SRCPC and SRC dissociation
   2 H2O + 2 GTP + YIL016W_translocate_2 => H+ + 2 phosphate + 2 GDP + YIL016W_translocate_3  (cytoplasm)

19870. Biding of YIL016W-SRPC-SRC to the translocator SEC61C alternative SRCPC and SRC dissociation
   2 H2O + 2 GTP + YIL016W_translocate_2 => H+ + 2 phosphate + 2 GDP + YIL016W_translocate_3  (cytoplasm)

19871. YIL030C_Post_translation_PSTA_sec_RAC_complex
   YIL030C_peptide => YIL030C_translocate_1  (cytoplasm)

19872. YIL030C_Post_translation_PSTA_sec_Ssa1_Ydj1_Snl1_complex
   H2O + ATP + YIL030C_translocate_1 => H+ + phosphate + ADP + YIL030C_translocate_2  (cytoplasm)

19873. YIL030C_Post_translation_PSTA_sec_SEC61SEC63C_complex
   YIL030C_translocate_2 => YIL030C_translocate_3  (cytoplasm)

19874. YIL039W signal peptide recognition
   YIL039W_peptide => YIL039W_translocate_1  (cytoplasm)

19875. YIL039W signal peptide recognition
   YIL039W_translocate_1 => YIL039W_translocate_2  (cytoplasm)

19876. Biding of YIL039W-SRPC-SRC to the translocator SEC61C SRCPC and SRC dissociation
   2 H2O + 2 GTP + YIL039W_translocate_2 => H+ + 2 phosphate + 2 GDP + YIL039W_translocate_3  (cytoplasm)

19877. Biding of YIL039W-SRPC-SRC to the translocator SEC61C alternative SRCPC and SRC dissociation
   2 H2O + 2 GTP + YIL039W_translocate_2 => H+ + 2 phosphate + 2 GDP + YIL039W_translocate_3  (cytoplasm)

19878. YIL039W_ERNG_NG_OSTC_complex ER N-glycosylation
   5 Glucose(3)Mannose(9)GlucoseNAc(2)-PP-dolichol + YIL039W => 5 dolichyl phosphate + YIL039W_G3M9  (endoplasmic reticulum)

19879. YIL039W_ERNG_FLI_NG_Cwh41p_complex ER Glycan trimming I
   5 H2O + YIL039W_G3M9 => 5 D-glucose + YIL039W_G2M9  (endoplasmic reticulum)

19880. YIL039W_ERNG_FLII_NG_Rot2p_complex ER Glycan trimming II
   5 H2O + YIL039W_G2M9 => 5 D-glucose + YIL039W_G1M9  (endoplasmic reticulum)

19881. YIL039W_ERNG_FLIII_NG_Rot2p_complex ER Glycan trimming III
   5 H2O + YIL039W_G1M9 => 5 D-glucose + YIL039W_M9  (endoplasmic reticulum)

19882. YIL039W_ERNG_FLIV_NG_Mns1p_complex ER demanosylation I
   5 H2O + YIL039W_M9 => 5 D-mannose + YIL039W_M8  (endoplasmic reticulum)

19883. YIL039W_M8_COPII_TransM_ERGL1B_sec_Sec12p_Sar1p_Sec23p_Sec24p_Bet1p_Bos1p_complex Pre budding complex forming for soluble proteins
   H2O + GTP + YIL039W_M8 => H+ + phosphate + GDP + YIL039W_M8_COP_coated  (endoplasmic reticulum)

19884. YIL039W M9 ERAD misfold sec Kar2p complex
   12 H2O + 12 ATP + YIL039W_M9 => 12 H+ + 12 phosphate + 12 ADP + YIL039W_M9_misf  (endoplasmic reticulum)

19885. YIL039W M9 ERAD2B
   YIL039W_M9_misf => YIL039W_M9_misf_G1  (endoplasmic reticulum)

19886. YIL039W_M9_ER demanosylation_s_ERAD3A_sec_Mns1p_complex
   5 H2O + YIL039W_M9_misf_G1 => 5 D-mannose + YIL039W_M9_misf_G2  (endoplasmic reticulum)

19887. YIL039W_M9_ERNG_FL_NG_Htm1p_Pdi1P complex ER demanosylation
   5 H2O + YIL039W_M9_misf_G2 => 5 D-mannose + YIL039W_M9_misf_G3  (endoplasmic reticulum)

19888. YIL039W M9 GPImisfoldII
   YIL039W_M9_misf_G3 => YIL039W_M9_misf_G4  (endoplasmic reticulum)

19889. YIL039W M9 sec Cue1p Ubc6p Ubc7p Hrd1p Hrd3p Der1p complex
   YIL039W_M9_misf_G4 => YIL039W_M9_misf_G5  (endoplasmic reticulum)

19890. YIL039W M9 ERADM2 sec Cue1p Ubc6p Ubc7p Doa10p complex
   YIL039W_M9_misf_G4 => YIL039W_M9_misf_G5  (endoplasmic reticulum)

19891. YIL039W M9 cycle accumulation
   YIL039W_M9_misf => YIL039W_M9_misf2  (endoplasmic reticulum)

19892. YIL039W M9 cycle accumulation sec acc kar2p complex
   120 H2O + 120 ATP + YIL039W_M9_misf2 => 120 H+ + 120 phosphate + 120 ADP + YIL039W_M9_misfolding_acc  (endoplasmic reticulum)

19893. YIL068C folding into c
   YIL068C_peptide => YIL068C_folding  (cytoplasm)

19894. YIL068C Misfolding
   YIL068C_folding => YIL068C_misfolding  (cytoplasm)

19895. YIL068C Misfolding
   YIL068C_misfolding => YIL068C_subunit  (cytoplasm)

19896. r_YIL068C_subunit_degradation
   1046 H2O + 1046 ATP + YIL068C_subunit => 1046 H+ + 1046 phosphate + 76 L-glutamate + 22 L-methionine + 35 L-alanine + 36 L-glutamine + 1046 ADP + 56 L-aspartate + 30 L-glycine + 32 L-arginine + 39 L-asparagine + 52 L-serine + 9 L-cysteine + 12 L-histidine + 68 L-isoleucine + 18 L-proline + 42 L-threonine + 7 L-tryptophan + 30 L-tyrosine + 83 L-leucine + 68 L-lysine + 42 L-phenylalanine + 49 L-valine  (cytoplasm)

19897. YIL076W_Post_translation_PSTA_sec_RAC_complex
   YIL076W_peptide => YIL076W_translocate_1  (cytoplasm)

19898. YIL076W_Post_translation_PSTA_sec_Ssa1_Ydj1_Snl1_complex
   H2O + ATP + YIL076W_translocate_1 => H+ + phosphate + ADP + YIL076W_translocate_2  (cytoplasm)

19899. YIL076W_Post_translation_PSTA_sec_SEC61SEC63C_complex
   YIL076W_translocate_2 => YIL076W_translocate_3  (cytoplasm)

19900. YIL109C folding into c
   YIL109C_peptide => YIL109C_folding  (cytoplasm)

19901. YIL109C Misfolding
   YIL109C_folding => YIL109C_misfolding  (cytoplasm)

19902. YIL109C Misfolding
   YIL109C_misfolding => YIL109C_subunit  (cytoplasm)

19903. r_YIL109C_subunit_degradation
   1203 H2O + 1203 ATP + YIL109C_subunit => 1203 H+ + 1203 phosphate + 41 L-glutamate + 38 L-methionine + 66 L-alanine + 58 L-glutamine + 1203 ADP + 52 L-aspartate + 41 L-glycine + 46 L-arginine + 56 L-asparagine + 74 L-serine + 14 L-cysteine + 18 L-histidine + 57 L-isoleucine + 69 L-proline + 44 L-threonine + 3 L-tryptophan + 34 L-tyrosine + 93 L-leucine + 34 L-lysine + 35 L-phenylalanine + 54 L-valine  (cytoplasm)

19904. YIR022W signal peptide recognition
   YIR022W_peptide => YIR022W_translocate_1  (cytoplasm)

19905. YIR022W signal peptide recognition
   YIR022W_translocate_1 => YIR022W_translocate_2  (cytoplasm)

19906. Biding of YIR022W-SRPC-SRC to the translocator SEC61C SRCPC and SRC dissociation
   2 H2O + 2 GTP + YIR022W_translocate_2 => H+ + 2 phosphate + 2 GDP + YIR022W_translocate_3  (cytoplasm)

19907. Biding of YIR022W-SRPC-SRC to the translocator SEC61C alternative SRCPC and SRC dissociation
   2 H2O + 2 GTP + YIR022W_translocate_2 => H+ + 2 phosphate + 2 GDP + YIR022W_translocate_3  (cytoplasm)

19908. YIR022W_ERNG_NG_OSTC_complex ER N-glycosylation
   Glucose(3)Mannose(9)GlucoseNAc(2)-PP-dolichol + YIR022W => dolichyl phosphate + YIR022W_G3M9  (endoplasmic reticulum)

19909. YIR022W_ERNG_FLI_NG_Cwh41p_complex ER Glycan trimming I
   H2O + YIR022W_G3M9 => D-glucose + YIR022W_G2M9  (endoplasmic reticulum)

19910. YIR022W_ERNG_FLII_NG_Rot2p_complex ER Glycan trimming II
   H2O + YIR022W_G2M9 => D-glucose + YIR022W_G1M9  (endoplasmic reticulum)

19911. YIR022W_ERNG_FLIII_NG_Rot2p_complex ER Glycan trimming III
   H2O + YIR022W_G1M9 => D-glucose + YIR022W_M9  (endoplasmic reticulum)

19912. YIR022W_ERNG_FLIV_NG_Mns1p_complex ER demanosylation I
   H2O + YIR022W_M9 => D-mannose + YIR022W_M8  (endoplasmic reticulum)

19913. YIR022W_M8_COPII_TransM_ERGL1B_sec_Sec12p_Sar1p_Sec23p_Sec24p_Bet1p_Bos1p_complex Pre budding complex forming for soluble proteins
   H2O + GTP + YIR022W_M8 => H+ + phosphate + GDP + YIR022W_M8_COP_coated  (endoplasmic reticulum)

19914. YIR022W M9 ERAD misfold sec Kar2p complex
   4 H2O + 4 ATP + YIR022W_M9 => 4 H+ + 4 phosphate + 4 ADP + YIR022W_M9_misf  (endoplasmic reticulum)

19915. YIR022W M9 ERAD2B
   YIR022W_M9_misf => YIR022W_M9_misf_G1  (endoplasmic reticulum)

19916. YIR022W_M9_ER demanosylation_s_ERAD3A_sec_Mns1p_complex
   H2O + YIR022W_M9_misf_G1 => D-mannose + YIR022W_M9_misf_G2  (endoplasmic reticulum)

19917. YIR022W_M9_ERNG_FL_NG_Htm1p_Pdi1P complex ER demanosylation
   H2O + YIR022W_M9_misf_G2 => D-mannose + YIR022W_M9_misf_G3  (endoplasmic reticulum)

19918. YIR022W M9 GPImisfoldII
   YIR022W_M9_misf_G3 => YIR022W_M9_misf_G4  (endoplasmic reticulum)

19919. YIR022W M9 sec Cue1p Ubc6p Ubc7p Hrd1p Hrd3p Der1p complex
   YIR022W_M9_misf_G4 => YIR022W_M9_misf_G5  (endoplasmic reticulum)

19920. YIR022W M9 ERADM2 sec Cue1p Ubc6p Ubc7p Doa10p complex
   YIR022W_M9_misf_G4 => YIR022W_M9_misf_G5  (endoplasmic reticulum)

19921. YIR022W M9 cycle accumulation
   YIR022W_M9_misf => YIR022W_M9_misf2  (endoplasmic reticulum)

19922. YIR022W M9 cycle accumulation sec acc kar2p complex
   40 H2O + 40 ATP + YIR022W_M9_misf2 => 40 H+ + 40 phosphate + 40 ADP + YIR022W_M9_misfolding_acc  (endoplasmic reticulum)

19923. YJL002C signal peptide recognition
   YJL002C_peptide => YJL002C_translocate_1  (cytoplasm)

19924. YJL002C signal peptide recognition
   YJL002C_translocate_1 => YJL002C_translocate_2  (cytoplasm)

19925. Biding of YJL002C-SRPC-SRC to the translocator SEC61C SRCPC and SRC dissociation
   2 H2O + 2 GTP + YJL002C_translocate_2 => H+ + 2 phosphate + 2 GDP + YJL002C_translocate_3  (cytoplasm)

19926. Biding of YJL002C-SRPC-SRC to the translocator SEC61C alternative SRCPC and SRC dissociation
   2 H2O + 2 GTP + YJL002C_translocate_2 => H+ + 2 phosphate + 2 GDP + YJL002C_translocate_3  (cytoplasm)

19927. YJL002C_ERNG_NG_OSTC_complex ER N-glycosylation
   5 Glucose(3)Mannose(9)GlucoseNAc(2)-PP-dolichol + YJL002C => 5 dolichyl phosphate + YJL002C_G3M9  (endoplasmic reticulum)

19928. YJL002C_ERNG_FLI_NG_Cwh41p_complex ER Glycan trimming I
   5 H2O + YJL002C_G3M9 => 5 D-glucose + YJL002C_G2M9  (endoplasmic reticulum)

19929. YJL002C_ERNG_FLII_NG_Rot2p_complex ER Glycan trimming II
   5 H2O + YJL002C_G2M9 => 5 D-glucose + YJL002C_G1M9  (endoplasmic reticulum)

19930. YJL002C_ERNG_FLIII_NG_Rot2p_complex ER Glycan trimming III
   5 H2O + YJL002C_G1M9 => 5 D-glucose + YJL002C_M9  (endoplasmic reticulum)

19931. YJL002C_ERNG_FLIV_NG_Mns1p_complex ER demanosylation I
   5 H2O + YJL002C_M9 => 5 D-mannose + YJL002C_M8  (endoplasmic reticulum)

19932. YJL002C_M8_COPII_TransM_ERGL1B_sec_Sec12p_Sar1p_Sec23p_Sec24p_Bet1p_Bos1p_complex Pre budding complex forming for soluble proteins
   H2O + GTP + YJL002C_M8 => H+ + phosphate + GDP + YJL002C_M8_COP_coated  (endoplasmic reticulum)

19933. YJL002C M9 ERAD misfold sec Kar2p complex
   12 H2O + 12 ATP + YJL002C_M9 => 12 H+ + 12 phosphate + 12 ADP + YJL002C_M9_misf  (endoplasmic reticulum)

19934. YJL002C M9 ERAD2B
   YJL002C_M9_misf => YJL002C_M9_misf_G1  (endoplasmic reticulum)

19935. YJL002C_M9_ER demanosylation_s_ERAD3A_sec_Mns1p_complex
   5 H2O + YJL002C_M9_misf_G1 => 5 D-mannose + YJL002C_M9_misf_G2  (endoplasmic reticulum)

19936. YJL002C_M9_ERNG_FL_NG_Htm1p_Pdi1P complex ER demanosylation
   5 H2O + YJL002C_M9_misf_G2 => 5 D-mannose + YJL002C_M9_misf_G3  (endoplasmic reticulum)

19937. YJL002C M9 GPImisfoldII
   YJL002C_M9_misf_G3 => YJL002C_M9_misf_G4  (endoplasmic reticulum)

19938. YJL002C M9 sec Cue1p Ubc6p Ubc7p Hrd1p Hrd3p Der1p complex
   YJL002C_M9_misf_G4 => YJL002C_M9_misf_G5  (endoplasmic reticulum)

19939. YJL002C M9 ERADM2 sec Cue1p Ubc6p Ubc7p Doa10p complex
   YJL002C_M9_misf_G4 => YJL002C_M9_misf_G5  (endoplasmic reticulum)

19940. YJL002C M9 cycle accumulation
   YJL002C_M9_misf => YJL002C_M9_misf2  (endoplasmic reticulum)

19941. YJL002C M9 cycle accumulation sec acc kar2p complex
   120 H2O + 120 ATP + YJL002C_M9_misf2 => 120 H+ + 120 phosphate + 120 ADP + YJL002C_M9_misfolding_acc  (endoplasmic reticulum)

19942. YJL024C folding into c
   YJL024C_peptide => YJL024C_folding  (cytoplasm)

19943. YJL024C Misfolding
   YJL024C_folding => YJL024C_misfolding  (cytoplasm)

19944. YJL024C Misfolding
   YJL024C_misfolding => YJL024C_subunit  (cytoplasm)

19945. r_YJL024C_subunit_degradation
   252 H2O + 252 ATP + YJL024C_subunit => 252 H+ + 252 phosphate + 16 L-glutamate + 3 L-methionine + 11 L-alanine + 14 L-glutamine + 252 ADP + 11 L-aspartate + 8 L-glycine + 5 L-arginine + 14 L-asparagine + 14 L-serine + 2 L-cysteine + L-histidine + 14 L-isoleucine + 5 L-proline + 12 L-threonine + 2 L-tryptophan + 5 L-tyrosine + 23 L-leucine + 8 L-lysine + 12 L-phenylalanine + 15 L-valine  (cytoplasm)